One subsystem of blankName (saracardoso/Metabolic_Models), a genome-scale metabolic model of Homo sapiens: 73 reactions and 75 genes.

1. MAR04030, EC 2.7.4.6
   ADP + CTP <=> ATP + CDP  (mitochondria)
   Genes: NME1-NME2 or NME3 or NME4 or NME5 or NME7 or NME6 or NME1 or NME2
   Evidence: PMID 132087
   Rhea 25240, 25237; KEGG R00570; MetaNetX MNXR101936

2. MAR04670, EC 2.7.4.6
   ADP + dCTP => ATP + dCDP  (cytosol)
   Genes: NME1-NME2 or NME3 or NME4 or NME5 or NME7 or NME6 or NME1 or NME2
   Evidence: PMID 11768308, 2546816, 2832402
   Rhea 27681, 27678; KEGG R02326; MetaNetX MNXR101939 Closed in the default model.

3. MAR04512, EC 2.7.4.14
   ADP + dCDP <=> ATP + dCMP  (cytosol)
   Genes: CMPK1
   Evidence: PMID 10462544, 11912132
   Rhea 25097, 25094; KEGG R01665; MetaNetX MNXR97053

4. MAR04510, EC 3.1.3.5
   dCMP + H2O => deoxycytidine + Pi  (cytosol)
   Genes: ACP3 or NT5C2 or NT5C1A or NT5C3A or NT5C or NT5E or NT5C3B or RBAK or NT5C1B or NT5M or NT5C1B-RDH14
   Evidence: PMID 11690631, 17405878, 6284244, 7999131
   KEGG R01664; MetaNetX MNXR102033 Closed in the default model.

5. MAR04513, EC 2.7.1.74
   ATP + deoxycytidine => ADP + dCMP + H+  (cytosol)
   Genes: DCK
   Evidence: PMID 12036920, 1657002, 213049, 8399394, 9342341, 9593124
   KEGG R01666; MetaNetX MNXR95433

6. MAR04514, EC 3.5.4.14
   deoxycytidine + H2O => deoxyuridine + NH3  (cytosol)
   Genes: AICDA or CDA
   KEGG R02485; MetaNetX MNXR97207 Closed in the default model.

7. MAR06623, EC 2.7.1.21
   deoxyuridine + dGTP => dGDP + dUMP + H+  (cytosol)
   Genes: TK1
   Evidence: PMID 11812127
   MetaNetX MNXR103518 Closed in the default model.

8. MAR04642, EC 3.1.3.-
   dUMP + H2O => deoxyuridine + Pi  (cytosol)
   Genes: NT5C or NT5M
   KEGG R02102; MetaNetX MNXR102028 Closed in the default model.

9. MAR04644, EC 2.1.1.45
   5,10-methylene-THF + dUMP <=> dihydrofolate + dTMP  (cytosol)
   Genes: TYMS
   Evidence: PMID 15375535, 15992031, 34155, 3567221, 8621617
   Rhea 12107, 12104; KEGG R02101; MetaNetX MNXR104889

10. MAR04056, EC 3.1.3.5, 3.1.3.35
   dTMP + H2O => Pi + thymidine  (cytosol)
   Genes: ACP3 or NT5C2 or NT5C1A or NT5C3A or NT5C or NT5E or NT5C3B or RBAK or NT5C1B or NT5M or NT5C1B-RDH14
   Evidence: PMID 14235544, 15262124, 15990964
   Rhea 11081, 11080; KEGG R01569; MetaNetX MNXR102035 Closed in the default model.

11. MAR04485, EC 2.4.2.1, 2.4.2.4
   2-deoxy-D-ribose-1-phosphate + thymine <=> Pi + thymidine  (cytosol)
   Genes: TYMP or PNP
   Evidence: PMID 15262124, 15990964
   KEGG R01570; MetaNetX MNXR104887

12. MAR04637, EC 2.7.4.12, 2.7.4.9
   ADP + dTDP <=> ATP + dTMP  (cytosol)
   Genes: DTYMK
   Evidence: PMID 8845311
   Rhea 13520, 13517; KEGG R02094; MetaNetX MNXR97804

13. MAR04675, EC 2.7.4.6
   ATP + dUDP => ADP + dUTP  (mitochondria)
   Genes: NME1-NME2 or NME3 or NME4 or NME5 or NME7 or NME6 or NME1 or NME2
   Evidence: PMID 132087
   Rhea 28583, 28582; KEGG R02331; MetaNetX MNXR101938 Closed in the default model.

14. MAR04643, EC 3.6.1.23, 3.6.1.19
   dUTP + H2O => dUMP + H+ + PPi  (mitochondria)
   Genes: ITPA or DUT
   Evidence: PMID 8631816
   Rhea 10249, 10248; KEGG R02100; MetaNetX MNXR97822

15. MAR06621, EC 1.17.4.1
   dUTP + H2O + oxidized thioredoxin <=> thioredoxin + UTP  (mitochondria)
   Genes: (RRM2B and TXN2 and RRM1 and RRM2) or (RRM2B and TXN and RRM1 and RRM2)
   Evidence: PMID 6997299, 8483833
   KEGG R02023

16. Ribonucleoside-Diphosphate Reductase, EC 1.17.4.1
   thioredoxin + UTP => dUTP + H2O + oxidized thioredoxin  (mitochondria)
   Evidence: PMID 6997299, 8483833 Closed in the default model.

17. MAR06615, EC 2.7.4.6
   dADP + dTTP => dATP + dTDP  (mitochondria)
   Genes: NME1-NME2 or NME3 or NME4 or NME5 or NME7 or NME6 or NME1 or NME2
   Evidence: PMID 3026468
   MetaNetX MNXR103447 Closed in the default model.

18. MAR06612, EC 2.7.4.9
   dADP + dTDP <=> dATP + dTMP  (mitochondria)
   Genes: DTYMK
   Evidence: PMID 8024690
   MetaNetX MNXR103446

19. MAR04484, EC 3.1.3.5, 3.1.3.35
   dTMP + H2O => Pi + thymidine  (mitochondria)
   Genes: ACP3 or NT5C2 or NT5C1A or NT5C3A or NT5C or NT5E or NT5C3B or RBAK or NT5C1B or NT5M or NT5C1B-RDH14
   Evidence: PMID 14235544, 15262124, 15990964
   Rhea 11081, 11080; KEGG R01569; MetaNetX MNXR102035 Closed in the default model.

20. DTMP Kinase in Mitochondria
   ATP + dTMP => ADP + dTDP  (mitochondria)
   Genes: DTYMK
   Evidence: PMID 17403938
   Rhea 13518, 13517; MetaNetX MNXR97804

21. MAR06616, EC 2.7.4.6
   dADP + dTTP => dATP + dTDP  (nucleus)
   Genes: NME1-NME2 or NME3 or NME4 or NME5 or NME7 or NME6 or NME1 or NME2
   Evidence: PMID 3026468
   MetaNetX MNXR103447 Closed in the default model.

22. MAR03793, EC 2.6.1.40
   2-methyl-3-oxopropanoate + alanine => D-3-amino-isobutanoate + pyruvate  (mitochondria)
   Genes: AGXT2
   Evidence: PMID 5773299
   KEGG R02050; MetaNetX MNXR107287, MNXR97068 Closed in the default model.

23. MAR03931, EC 1.8.1.9
   H+ + NADPH + oxidized thioredoxin => NADP+ + thioredoxin  (cytosol)
   Genes: TXNRD2 or TXNRD3 or TXNRD1
   Evidence: PMID 10462449, 11060283, 15110392
   KEGG R02016; MetaNetX MNXR104766

24. MAR04008, EC 2.7.4.14, 2.7.4.4
   ADP + UDP <=> ATP + UMP  (cytosol)
   Genes: CMPK1
   Evidence: PMID 10462544, 11912132, 132087, 7581800, 8867780
   Rhea 24403, 24400; KEGG R00158; MetaNetX MNXR105118

25. MAR03970, EC 3.1.3.5
   H2O + UMP => Pi + uridine  (cytosol)
   Genes: NT5C2 or NT5C1A or NT5C3A or NT5C or NT5E or NT5C3B or NT5C1B or NT5M or NT5C1B-RDH14
   Rhea 29360, 29359; KEGG R00963; MetaNetX MNXR102032 Closed in the default model.

26. MAR03969, EC 2.7.1.48
   ITP + uridine => H+ + IDP + UMP  (cytosol)
   Genes: UCK1 or UCK2
   KEGG R00970; MetaNetX MNXR105164 Closed in the default model.

27. MAR04579, EC 2.4.2.3
   Pi + uridine <=> ribose-1-phosphate + uracil  (cytosol)
   Genes: UPP2 or UPP1
   Evidence: PMID 8339277
   KEGG R01876; MetaNetX MNXR103377

28. MAR04343, EC 2.4.2.9
   PRPP + uracil => PPi + UMP  (cytosol)
   Genes: UPRT
   KEGG R00966

29. MAR04345, EC 1.3.1.2
   5,6-Dihydrouracil + NADP+ <=> H+ + NADPH + uracil  (cytosol)
   Genes: DPYD
   Evidence: PMID 15450176, 8429016
   Rhea 18096, 18093; KEGG R00978; MetaNetX MNXR97814

30. MAR05299, EC 2.7.1.48
   ATP + uridine => ADP + H+ + UMP  (cytosol)
   Genes: UCK1 or UCK2 or UCKL1
   Evidence: PMID 11306702, 9923963
   Rhea 16826, 16825; KEGG R00964; MetaNetX MNXR105162 Closed in the default model.

31. MAR05352, EC 2.7.1.48
   dUTP + uridine => dUDP + H+ + UMP  (cytosol)
   Genes: UCK1 or UCK2 or UCKL1
   Evidence: PMID 11306702, 11494055, 64250, 9923963
   KEGG R02332; MetaNetX MNXR97823 Closed in the default model.

32. MAR04034, EC 6.3.5.5
   2 ATP + glutamine + H2O + HCO3- => 2 ADP + carbamoyl-phosphate + glutamate + 2 H+ + Pi  (cytosol)
   Genes: CAD
   Evidence: PMID 2472341, 29209, 8089153
   KEGG R00575; MetaNetX MNXR96485

33. MAR04036, EC 4.1.1.23
   H+ + orotidine-5-phosphate => CO2 + UMP  (cytosol)
   Genes: UMPS
   Evidence: PMID 856170, 8631878, 9042911
   KEGG R00965; MetaNetX MNXR102190 Closed in the default model.

34. MAR04059, EC 3.6.1.5, 3.6.1.6
   H2O + UDP => H+ + Pi + UMP  (endoplasmic reticulum)
   Genes: ENTPD2 or ENTPD1 or ENTPD3 or CANT1 or ENTPD5 or ENTPD8 or ENTPD4 or ENTPD6
   Evidence: PMID 10858452
   Rhea 64877, 64876; KEGG R00155; MetaNetX MNXR101931

35. MAR04060, EC 3.6.1.5, 3.6.1.6
   H2O + UDP => H+ + Pi + UMP  (extracellular)
   Genes: ENTPD2 or ENTPD1 or ENTPD3 or CANT1 or ENTPD5 or ENTPD8 or ENTPD4 or ENTPD6
   Evidence: PMID 10858452
   Rhea 64877, 64876; KEGG R00155; MetaNetX MNXR101931 Closed in the default model.

36. MAR04127, EC 3.6.1.8, 3.6.1.9, 3.6.1.45
   H2O + UDP-glucose => glucose-1-phosphate + 2 H+ + UMP  (cytosol)
   Genes: ENPP3 or NUDT14 or ENPP1
   Evidence: PMID 11579996, 11946484, 12429023, 12846830, 1315502, 2822037, 2848456, 3001038, 4403504, 7532398, 7860751, 8001561
   KEGG R00287; MetaNetX MNXR105070 Closed in the default model.

37. MAR04177, EC 3.1.3.5
   CMP + H2O => cytidine + Pi  (cytosol)
   Genes: ACP3 or NT5C2 or NT5C1A or NT5C3A or NT5C or NT5E or NT5C3B or RBAK or NT5C1B or NT5M or NT5C1B-RDH14
   Evidence: PMID 7479738
   Rhea 29368, 29367; KEGG R00511; MetaNetX MNXR102034 Closed in the default model.

38. MAR04182, EC 2.7.1.-
   cytidine + GTP => CMP + GDP + H+  (cytosol)
   Genes: FAM20B or FN3KRP or NOL9 or FN3K or FGGY
   Rhea 28163, 28162; KEGG R00517 Closed in the default model.

39. MAR04580, EC 3.5.4.5
   cytidine + H2O => NH3 + uridine  (cytosol)
   Genes: AICDA or CDA or APOBEC4
   Evidence: PMID 17066440, 17560270, 17640070, 17672864, 18306229
   KEGG R01878; MetaNetX MNXR97039 Closed in the default model.

40. MAR04676, EC 2.7.1.48
   cytidine + dUTP => CMP + dUDP + H+  (cytosol)
   Genes: UCK1 or UCK2 or UCKL1
   Evidence: PMID 11306702, 9923963
   KEGG R02372; MetaNetX MNXR97821 Closed in the default model.

41. MAR04179, EC 3.1.3.5
   CMP + H2O => cytidine + Pi  (extracellular)
   Genes: ACP3 or NT5C2 or NT5C1A or NT5C3A or NT5C or NT5E or NT5C3B or RBAK or NT5C1B or NT5M or NT5C1B-RDH14
   Evidence: PMID 7479738
   Rhea 29368, 29367; KEGG R00511; MetaNetX MNXR102034 Closed in the default model.

42. MAR04192, EC 3.6.1.5
   CTP + H2O => CDP + H+ + Pi  (extracellular)
   Genes: ENTPD1 or ENTPD3 or ENTPD8
   Evidence: PMID 15652174, 16752921, 17095758
   Rhea 29388, 29387; KEGG R00569; MetaNetX MNXR102045

43. MAR04183, EC 3.6.1.5
   CDP + H2O => CMP + H+ + Pi  (extracellular)
   Genes: ENTPD1 or ENTPD3 or ENTPD8
   Evidence: PMID 15652174, 16752921, 17095758
   Rhea 64881, 64880; KEGG R00514; MetaNetX MNXR96559 Closed in the default model.

44. MAR04210, EC 2.7.1.40
   H+ + PEP + UDP => pyruvate + UTP  (cytosol)
   Genes: PKM or PKLR
   Evidence: PMID 1009117, 7154942
   Rhea 56950, 56948; KEGG R00659; MetaNetX MNXR103372

45. MAR06627, EC 2.7.1.40
   dTDP + H+ + PEP <=> dTTP + pyruvate  (cytosol)
   Genes: PKM or PKLR
   Evidence: PMID 8967971, 10585400

46. MAR06614, EC 2.7.4.6
   dADP + dTTP => dATP + dTDP  (cytosol)
   Genes: NME1-NME2 or NME3 or NME4 or NME5 or NME7 or NME6 or NME1 or NME2
   Evidence: PMID 3026468
   MetaNetX MNXR103447 Closed in the default model.

47. MAR04635, EC 2.7.4.6
   ADP + dTTP <=> ATP + dTDP  (cytosol)
   Genes: NME1-NME2 or NME3 or NME4 or NME5 or NME7 or NME6 or NME1 or NME2
   Evidence: PMID 132087
   Rhea 27685, 27682; KEGG R02093; MetaNetX MNXR101937

48. MAR04006, EC 2.7.4.6
   ADP + UTP => ATP + UDP  (cytosol)
   Genes: NME1-NME2 or NME3 or NME4 or NME5 or NME7 or NME6 or NME1 or NME2
   Evidence: PMID 132087
   Rhea 25101, 25098; KEGG R00156; MetaNetX MNXR101935 Closed in the default model.

49. MAR04032, EC 6.3.4.2
   ATP + NH3 + UTP => ADP + CTP + H+ + Pi  (cytosol)
   Genes: CTPS2 or CTPS1
   Evidence: PMID 10064135, 7695960, 8365402, 932036
   KEGG R00571; MetaNetX MNXR96944

50. MAR04028, EC 2.7.4.6
   ADP + CTP => ATP + CDP  (cytosol)
   Genes: NME1-NME2 or NME3 or NME4 or NME5 or NME7 or NME6 or NME1 or NME2
   Evidence: PMID 132087
   Rhea 25240, 25237; KEGG R00570; MetaNetX MNXR101936 Closed in the default model.

51. MAR04194, EC 6.3.4.2
   ATP + glutamine + H2O + UTP => ADP + CTP + glutamate + 2 H+ + Pi  (cytosol)
   Genes: CTPS2 or CTPS1
   Evidence: PMID 16820675, 932036
   KEGG R00573; MetaNetX MNXR96945 Closed in the default model.

52. MAR04211, EC 3.6.1.19
   H2O + UTP => H+ + PPi + UMP  (extracellular)
   Genes: ITPA
   Evidence: PMID 15652174, 16752921, 17095758
   Rhea 29396, 29395; KEGG R00662; MetaNetX MNXR102055

53. MAR04346, EC 3.5.2.2
   5,6-Dihydrouracil + H2O => 3-ureidopropionate + H+  (cytosol)
   Genes: DPYSL2 or DPYSL3 or DPYS
   Evidence: PMID 2827580
   KEGG R02269; MetaNetX MNXR97432 Closed in the default model.

54. MAR04470, EC 1.3.1.2
   H+ + NADH + thymine => dihydrothymine + NAD+  (cytosol)
   Genes: DPYD
   Evidence: PMID 1260500, 8615641
   KEGG R01414; MetaNetX MNXR105323

55. MAR04736, EC 3.5.2.2
   dihydrothymine + H2O => 3-ureidoisobutyrate + H+  (cytosol)
   Genes: DPYS
   Evidence: PMID 17065093
   KEGG R03055; MetaNetX MNXR107917, MNXR97433 Closed in the default model.

56. MAR04819, EC 3.5.1.6
   3-ureidoisobutyrate + H+ + H2O => CO2 + D-3-amino-isobutanoate + NH3  (cytosol)
   Genes: UPB1
   Evidence: PMID 10542323, 3678231
   KEGG R04666; MetaNetX MNXR109033, MNXR96346 Closed in the default model.

57. Beta-Ureidopropionase (D-3-Amino-Isobutanoate Forming), EC 3.5.1.6
   3-ureidoisobutyrate + 2 H+ + H2O => CO2 + D-3-amino-isobutanoate + NH4+  (cytosol)
   Genes: UPB1
   Evidence: PMID 11508704, 5773299
   MetaNetX MNXR96346 Closed in the default model.

58. MAR04471, EC 1.3.1.2
   H+ + NADH + thymine => dihydrothymine + NAD+  (mitochondria)
   Genes: DPYD
   Evidence: PMID 1260500, 8615641
   KEGG R01414; MetaNetX MNXR105323

59. MAR04472, EC 1.3.1.2
   H+ + NADPH + thymine => dihydrothymine + NADP+  (cytosol)
   Genes: DPYD
   Evidence: PMID 15450176
   KEGG R01415; MetaNetX MNXR106979, MNXR97815

60. MAR04577, EC 2.4.2.10
   orotidine-5-phosphate + PPi => orotate + PRPP  (cytosol)
   Genes: UMPS
   Evidence: PMID 6338005
   KEGG R01870; MetaNetX MNXR102231 Closed in the default model.

61. MAR04575, EC 1.3.5.2, 1.3.1.14
   (S)-dihydroorotate [cytosol] + ubiquinone [mitochondria] <=> orotate [cytosol] + ubiquinol [mitochondria]
   Genes: DHODH
   Evidence: PMID 184741, 199900, 216313, 2540819, 3733756, 6186531, 7196415, 8925840, 9179295
   KEGG R01869; MetaNetX MNXR97423, MNXR97424

62. MAR04608, EC 3.5.2.3
   (S)-dihydroorotate + H2O => H+ + N-carbamoyl-L-aspartate  (cytosol)
   Genes: CAD
   Evidence: PMID 2903106, 4831620
   Rhea 24299, 24296; KEGG R01993; MetaNetX MNXR97428 Closed in the default model.

63. MAR04050, EC 2.1.3.2
   H+ + N-carbamoyl-L-aspartate + Pi => aspartate + carbamoyl-phosphate  (cytosol)
   Genes: CAD
   Evidence: PMID 13319326, 29209
   KEGG R01397; MetaNetX MNXR96080 Closed in the default model.

64. MAR04672, EC 3.5.4.13
   dCTP + H2O => dUTP + NH3  (cytosol)
   KEGG R02325 Closed in the default model.

65. MAR04673, EC 2.7.4.6
   ADP + dUTP => ATP + dUDP  (cytosol)
   Genes: NME1-NME2 or NME3 or NME4 or NME5 or NME7 or NME6 or NME1 or NME2
   Evidence: PMID 132087
   Rhea 28585, 28582; KEGG R02331; MetaNetX MNXR101938 Closed in the default model.

66. DUTP Diphosphatase
   dUTP + H2O => dUMP + H+ + PPi  (cytosol)
   Rhea 10249, 10248; MetaNetX MNXR97822 Closed in the default model.

67. MAR06622, EC 1.17.4.1
   thioredoxin + UTP => dUTP + H2O + oxidized thioredoxin  (nucleus)
   Genes: (RRM2B and TXN2 and RRM1 and RRM2) or (RRM2B and TXN and RRM1 and RRM2)
   Evidence: PMID 6997299, 8483833
   KEGG R02023

68. MAR06624, EC 2.7.1.21
   deoxyuridine + dGTP => dGDP + dUMP + H+  (mitochondria)
   Genes: TK2
   Evidence: PMID 11812127
   MetaNetX MNXR103518

69. MAR08072
   2-deoxy-D-ribose-1-phosphate + H2O => deoxyribose + Pi  (cytosol)
   MetaNetX MNXR94795 Closed in the default model.

70. MAR08637
   cytosine + H2O => NH3 + uracil  (cytosol)
   KEGG R00974; MetaNetX MNXR96928

71. 2-Deoxyguanosine 5-Triphosphate Pyrophosphohydrolase, EC 3.6.1.19
   H2O + dGTP <=> H+ + PPi + dGMP  (extracellular)
   Genes: ITPA
   Evidence: PMID 15652174, 16752921, 17095758
   Rhea 28365, 28362; MetaNetX MNXR102049

72. DTTP Nucleotidohydrolase, EC 3.6.1.39
   H2O + dTTP => H+ + Pi + dTDP  (extracellular)
   Genes: ENTPD1 or ENTPD3 or ENTPD8
   Evidence: PMID 1320895, 6097526, 6297538
   Rhea 19016, 19013; MetaNetX MNXR102048 Closed in the default model.

73. DTDP Diphosphohydrolase, EC 3.6.1.5
   H2O + dTDP => H+ + Pi + dTMP  (extracellular)
   Genes: ENTPD1 or ENTPD3 or ENTPD8
   Evidence: PMID 15652174, 16752921, 17095758
   Rhea 64963, 64960; MetaNetX MNXR97807 Closed in the default model.

Genes: NME1-NME2, NME3, NME4, NME5, NME7, NME6, NME1, NME2, AGXT2, TXNRD2, TXNRD3, TXNRD1, UCK1, UCK2, NT5C2, NT5C1A, NT5C3A, NT5C, NT5E, NT5C3B, NT5C1B, NT5M, NT5C1B-RDH14, CMPK1, CTPS2, CTPS1, CAD, UMPS, ACP3, RBAK, ENTPD2, ENTPD1, ENTPD3, CANT1, ENTPD5, ENTPD8, ENTPD4, ENTPD6, ENPP3, NUDT14, ENPP1, FAM20B, FN3KRP, NOL9, FN3K, FGGY, PKM, PKLR, ITPA, UPRT, DPYD, DPYSL2, DPYSL3, DPYS, TYMP, PNP, DCK, AICDA, CDA, UPP2, UPP1, APOBEC4, DHODH, DTYMK, DUT, TYMS, UCKL1, UPB1, RRM2B, TXN2, RRM1, RRM2, TXN, TK1, TK2

Subsystem: Pyrimidine metabolism